Terpenoid backbone biosynthesis in Pantoea sp. PSNIH2
Subsystem of KBase model GCF_000784965.1, a genome-scale metabolic model of Pantoea sp. PSNIH2. It holds 13 reactions and 11 genes.
The model file names no subsystems; reactions are grouped by the subsystem or pathway that their identifiers have in BiGG, VMH, KEGG or MetaCyc, so a group may be only a fragment of its pathway.

1. dimethyallyl diphosphate:NADP+ oxidoreductase (rxn04996_c0), EC 1.17.1.2
   NADPH + H+ + 1-Hydroxy-2-methyl-2-butenyl 4-diphosphate -> H2O + NADP + DMAPP  (cytosol)
   Genes: PSNIH2_RS14665

2. Isopentenyl-diphosphate delta3-delta2-isomerase (rxn00830_c0), EC 5.3.3.2
   Isopentenyldiphosphate <-> DMAPP  (cytosol)
   Genes: PSNIH2_RS11510 or PSNIH2_RS15485

3. Dimethylallyl-diphosphate:isopentenyl-diphosphate (rxn01213_c0), EC 2.5.1.1
   Isopentenyldiphosphate + DMAPP -> PPi + H+ + Geranyldiphosphate  (cytosol)
   Genes: PSNIH2_RS12765 and PSNIH2_RS15490 and PSNIH2_RS15920

4. Geranyl-diphosphate:isopentenyl-diphosphate geranyltrans-transferase (rxn01466_c0), EC 2.5.1.10
   Isopentenyldiphosphate + Geranyldiphosphate -> PPi + H+ + Farnesyldiphosphate  (cytosol)
   Genes: PSNIH2_RS12765 and PSNIH2_RS15490 and PSNIH2_RS15920

5. trans,trans-Farnesyl-diphosphate:isopentenyl-diphosphate farnesyltranstransferase (rxn01486_c0), EC 2.5.1.29
   Isopentenyldiphosphate + Farnesyldiphosphate -> PPi + H+ + Geranylgeranyl diphosphate  (cytosol)
   Genes: PSNIH2_RS15920 or PSNIH2_RS15490

6. Undecaprenyl diphosphate synthase (rxn09345_c0), EC 2.5.1.31
   8 Isopentenyldiphosphate + Farnesyldiphosphate <-> 8 PPi + 8 H+ + Bactoprenyl diphosphate  (cytosol)
   Genes: PSNIH2_RS14000

7. 1-Deoxy-D-xylulose-5-phosphate isomeroreductase (rxn03958_c0), EC 1.1.1.267
   NADP + 2-C-methyl-D-erythritol4-phosphate <-> NADPH + H+ + 1-deoxy-D-xylulose5-phosphate  (cytosol)
   Genes: PSNIH2_RS14005

8. 1-hydroxy-2-methyl-2-(E)-butenyl 4-diphosphate reductase (dmpp) (rxn08352_c0), EC 1.17.1.2
   NADH + H+ + 1-Hydroxy-2-methyl-2-butenyl 4-diphosphate -> H2O + NAD + DMAPP  (cytosol)
   Genes: PSNIH2_RS14665

9. isopentenyl-diphosphate:NAD+ oxidoreductase (rxn08756_c0), EC 1.17.1.2
   NADH + H+ + 1-Hydroxy-2-methyl-2-butenyl 4-diphosphate -> H2O + NAD + Isopentenyldiphosphate  (cytosol)
   Genes: PSNIH2_RS14665

10. CTP: 2-C-Methyl-D-erythritol 4-phosphate cytidylyltransferase (rxn03907_c0), EC 2.7.7.60
   CTP + 2-C-methyl-D-erythritol4-phosphate <-> PPi + 4--cytidine5-diphospho-2-C-methyl-D-erythritol  (cytosol)
   Genes: PSNIH2_RS02445

11. ATP:4-(Cytidine 5'-diphospho)-2-C-methyl-D-erythritol 2-phosphotransferase (rxn03908_c0), EC 2.7.1.148
   ATP + 4--cytidine5-diphospho-2-C-methyl-D-erythritol <-> ADP + H+ + 2-phospho-4--cytidine5-diphospho-2-C-methyl-D-erythritol  (cytosol)
   Genes: PSNIH2_RS09205

12. 2-Phospho-4-(cytidine 5'-diphospho)-2-C-methyl-D-erythritol CMP-lyase (cyclizing) (rxn03910_c0), EC 4.6.1.12
   2-phospho-4--cytidine5-diphospho-2-C-methyl-D-erythritol <-> CMP + 2-C-methyl-D-erythritol2-4-cyclodiphosphate  (cytosol)
   Genes: PSNIH2_RS02450

13. isopentenyl-diphosphate:NAD(P)+ oxidoreductase (rxn04113_c0), EC 1.17.1.2
   NADPH + H+ + 1-Hydroxy-2-methyl-2-butenyl 4-diphosphate -> H2O + NADP + Isopentenyldiphosphate  (cytosol)
   Genes: PSNIH2_RS14665

Genes: PSNIH2_RS14665, PSNIH2_RS15920, PSNIH2_RS15490, PSNIH2_RS14005, PSNIH2_RS11510, PSNIH2_RS15485, PSNIH2_RS02450, PSNIH2_RS09205, PSNIH2_RS02445, PSNIH2_RS12765, PSNIH2_RS14000